# Fructose Metabolism (SMP0440956)

Organism: Escherichia coli O157:H7 str. TW14359
Category: Metabolite Pathway / Metabolic
Propagated by homology from SMP0000930

## Summary
Fructose metabolism begins with the transport of Beta-D-fructofuranose through a fructose PTS permease, resulting in a Beta-D-fructofuranose 1-phosphate. This compound is phosphorylated by an ATP driven 1-phosphofructokinase resulting in a fructose 1,6-biphosphate. This compound can either react with a fructose bisphosphate aldolase class 1 resulting in D-glyceraldehyde 3-phosphate and a dihydroxyacetone phosphate or through a fructose biphosphate aldolase class 2 resulting in a D-glyceraldehyde 3-phosphate. This compound can then either react in a reversible triosephosphate isomerase resulting in a dihydroxyacetone phosphate or react with a phosphate through a NAD dependent Glyceraldehyde 3-phosphate dehydrogenase resulting in a glyceric acid 1,3-biphosphate. This compound is desphosphorylated by a phosphoglycerate kinase resulting in a 3-phosphoglyceric acid.This compound in turn can either react with a 2,3-bisphosphoglycerate-independent phosphoglycerate mutase or a 2,3-bisphosphoglycerate-independent phosphoglycerate mutase resulting in a 2-phospho-D-glyceric acid. This compound interacts with an enolase resulting in a phosphoenolpyruvic acid and water. Phosphoenolpyruvic acid can react either through a AMP driven phosphoenoylpyruvate synthase or a ADP driven pyruvate kinase protein complex resulting in a pyruvic acid. Pyruvic acid reacts with CoA through a NAD driven pyruvate dehydrogenase complex resulting in a carbon dioxide and a Acetyl-CoA which gets incorporated into the TCA cycle pathway.

## References
PMID 1862091, PMID 2990926, PMID 9097039, PMID 2546007, PMID 9278503, PMID 16738553, PMID 8905232, PMID 4942326, PMID 2513001, PMID 16516921, PMID 2674937, PMID 9023191, PMID 9097040, PMID 1981619, PMID 9531482, PMID 2649077